One subsystem of AGORA2 Bifidobacterium breve CECT 7263, a genome-scale metabolic model of Bifidobacterium breve CECT 7263, version 2.01: 12 reactions and 9 genes.

1. DCMP Deaminase, EC 3.5.4.12
   dCMP + H2O + H+ <=> dUMP + Ammonium  (cytosol)
   Genes: WP_047928387.1

2. 5-Nucleotidase (dUMP), EC 3.1.3.5, 3.1.3.89
   dUMP + H2O => Deoxyuridine + phosphate  (cytosol)
   Genes: CECT7263_RS06875

3. NAD dependent dihydoorotic acid dehydrogenase
   (S)-dihydroorotate + NAD+ => H+ + NADH + Orotate  (cytosol)
   Genes: 1036735.3.1812_10.peg or 1036735.3.1813_11.peg

4. DUTP Diphosphatase, EC 3.6.1.-, 3.6.1.23, 3.6.1.9
   dUTP + H2O => dUMP + H+ + Diphosphate  (cytosol)
   Genes: (WP_032739287.1 or CECT7263_RS06205) or CECT7263_RS05480

5. 5-Nucleotidase (UMP), EC 3.1.3.5
   H2O + UMP => phosphate + Uridine  (cytosol)
   Genes: CECT7263_RS06875

6. 5-Nucleotidase (dCMP), EC 3.1.3.5, 3.1.3.89
   dCMP + H2O => Deoxycytidine + phosphate  (cytosol)
   Genes: CECT7263_RS06875

7. Deoxycytidine Deaminase, EC 3.5.4.5
   Deoxycytidine + H2O + H+ => Deoxyuridine + Ammonium  (cytosol)
   Genes: CECT7263_RS05365

8. 5-Nucleotidase (CMP), EC 3.1.3.5, 3.1.3.91
   CMP + H2O => Cytidine + phosphate  (cytosol)
   Genes: CECT7263_RS06875

9. Cytidine Deaminase, EC 3.5.4.5
   Cytidine + H2O + H+ => Ammonium + Uridine  (cytosol)
   Genes: CECT7263_RS05365

10. 5-Nucleotidase (dTMP), EC 3.1.3.35, 3.1.3.5, 3.1.3.89
   dTMP + H2O => phosphate + Thymidine  (cytosol)
   Genes: CECT7263_RS06875

11. 5, 6-Dihydrouracil:NAD+ Oxidoreductase, EC 1.3.1.1
   5,6-dihydrouracil + NAD+ => H+ + NADH + uracil  (cytosol)
   Genes: WP_003832129.1

12. 5, 6-Dihydrothymine:NAD+ Oxidoreductase, EC 1.3.1.1
   H+ + NADH + Thymine => 5,6-dihydrothymine + NAD+  (cytosol)
   Genes: WP_003832129.1

Genes: CECT7263_RS05365, WP_047928387.1, 1036735.3.1812_10.peg, 1036735.3.1813_11.peg, WP_032739287.1, CECT7263_RS06205, CECT7263_RS05480, CECT7263_RS06875, WP_003832129.1

Subsystem: Pyrimidine catabolism